blankName (saracardoso/Metabolic_Models): Cysteine and methionine metabolism
Organism: Homo sapiens
40 reactions and 39 genes.

1. MAR03877, EC 3.3.1.1
   H2O + SAH -> adenosine + homocysteine  (cytosol)
   Genes: AHCY or AHCYL2 or AHCYL1
   Evidence: PMID 8093102

2. MAR03879, EC 4.2.1.22
   homocysteine + serine -> H2O + L-cystathionine  (cytosol)
   Genes: CBS
   Evidence: PMID 681363

3. MAR03881, EC 4.4.1.1
   H2O + L-cystathionine -> 2-oxobutyrate + cysteine + H+ + NH3  (cytosol)
   Genes: CTH
   Evidence: PMID 10212249, 629532

4. MAR03912, EC 2.6.1.1, 2.6.1.3
   AKG + cysteine <-> glutamate + mercaptopyruvate  (cytosol)
   Genes: GOT1 or GOT2
   Evidence: PMID 7426616, 7719646

5. MAR05391, EC 2.6.1.5
   4-methylthio-2-oxobutanoic acid + glutamate -> AKG + methionine  (cytosol)
   Genes: TAT Closed in the default model.

6. MAR08066, EC 2.6.1.1, 2.6.1.3
   3-sulfopyruvate + glutamate <-> AKG + L-cysteate  (cytosol)
   Genes: GOT1 or GOT2

7. MAR03875, EC 2.5.1.6
   ATP + H2O + methionine -> Pi + PPi + SAM  (cytosol)
   Genes: MAT2B or MAT1A or MAT2A
   Evidence: PMID 7213623

8. MAR05390, EC 1.4.3.2
   H2O + methionine + O2 -> 4-methylthio-2-oxobutanoic acid + H+ + H2O2 + NH3  (cytosol)
   Genes: IL4I1

9. Methionine Transaminase, EC 3.1.1.3
   methionine + pyruvate -> alanine + 4-Methyl-Thio-Oxo-Butyrate  (cytosol)
   Evidence: PMID 1770796, 3689352, 7848263, 619045 Closed in the default model.

10. Methionine Decarboxylase, EC 3.1.1.3
   H+ + 4-Methyl-Thio-Oxo-Butyrate -> CO2 + 3-Methyl-Thio-Propionate  (cytosol)
   Evidence: PMID 100496, 619045 Closed in the default model.

11. MAR03928, EC 2.8.1.2
   H+ + mercaptopyruvate + sulfite -> H2S2O3 + pyruvate  (cytosol)
   Genes: MPST or TST
   Evidence: PMID 1953758, 851908 Closed in the default model.

12. L-Cysteine L-Homocysteine-Lyase (Deaminating), EC 4.4.1.1
   cysteine + H2O <-> H+ + H2S + NH4+ + pyruvate  (cytosol)
   Genes: CTH
   Evidence: PMID 10212249, 629532

13. MAR04323, EC 4.2.1.22
   H+ + H2S + serine -> cysteine + H2O  (cytosol)
   Genes: CBS
   Evidence: PMID 681363 Closed in the default model.

14. MAR04302, EC 4.4.1.1, 4.4.1.8
   cysteine + H2O -> 2 H+ + H2S + NH3 + pyruvate  (cytosol)
   Genes: CTH
   Evidence: PMID 10212249, 629532

15. MAR08682
   cystine + 2 GSH <-> 2 cysteine + GSSG  (cytosol)

16. MAR08685
   3-mercaptolactate + cysteine + NAD+ -> 3-mercaptolactate-cysteine-disulfide + H+ + NADH  (cytosol) Closed in the default model.

17. Formation of Sulfocysteine
   cysteine + H+ + sulfite -> S-Sulfo-L-Cysteine  (cytosol)
   Evidence: PMID 2621485 Closed in the default model.

18. Formation of Homocystine
   2 GSH + L-Homocystine <-> GSSG + 2 homocysteine  (cytosol)
   Evidence: PMID 6808450, 24302617

19. MAR03917, EC 2.1.1.13
   5-methyl-THF + homocysteine -> H+ + methionine + THF  (cytosol)
   Genes: MTR
   Evidence: PMID 7961628, 9013615 Closed in the default model.

20. MAR03920, EC 3.1.1.2
   H2O + homocysteine-thiolactone <-> H+ + homocysteine  (cytosol)
   Genes: PON1 or PON3 or PON2
   Evidence: PMID 12234471, 11226414

21. MAR06515, EC 2.8.1.2
   mercaptopyruvate + sulfite -> pyruvate + thiosulfate  (cytosol)
   Genes: MPST or TST

22. MAR06518, EC 2.8.1.2
   hydrogen-cyanide + mercaptopyruvate -> H+ + pyruvate + thiocyanate  (cytosol)
   Genes: MPST or TST

23. MAR03919, EC 3.5.1.14
   H2O + N-acetylmethionine -> acetate + methionine  (cytosol)
   Genes: ABHD14A-ACY1 or ACY1
   Evidence: PMID 9518469 Closed in the default model.

24. MAR03995, EC 1.8.1.9
   cystine + H+ + NADPH -> 2 cysteine + NADP+  (cytosol)
   Genes: ATG9B or TXNRD2 or TXNRD3 or TXNRD1
   Evidence: PMID 18042542 Closed in the default model.

25. MAR03996, EC 1.8.1.6
   cystine + H+ + NADH -> 2 cysteine + NAD+  (cytosol) Closed in the default model.

26. MAR05381
   PAPS + thioredoxin -> 2 H+ + oxidized thioredoxin + PAP + sulfite  (cytosol)
   Genes: SULT1A3

27. MAR05385, EC 5.3.1.23
   methylthioribose-1p -> S-methyl-5-thio-D-ribulose-1-phosphate  (cytosol)
   Genes: MRI1

28. MAR05386, EC 4.2.1.109
   S-methyl-5-thio-D-ribulose-1-phosphate -> 2,3-diketo-5-methylthiopentyl-1-phosphate + H2O  (cytosol)
   Genes: APIP

29. Acireductone Synthase, EC 3.1.3.77
   2,3-diketo-5-methylthiopentyl-1-phosphate + H2O -> 1,2-dihydroxy-5-(methylthio)pent-1-en-3-one + Pi  (cytosol)
   Genes: ENOPH1
   Evidence: PMID 21749716

30. Acireductone Dixoygenase 1, EC 1.13.11.54
   1,2-dihydroxy-5-(methylthio)pent-1-en-3-one + O2 -> 4-methylthio-2-oxobutanoic acid + formate + 2 H+  (cytosol)
   Genes: ADI1
   Evidence: PMID 21749716

31. MAR05418, EC 2.3.1.1
   CoA + H+ + N-acetylmethionine -> acetyl-CoA + methionine  (mitochondria)
   Genes: NAGS
   Evidence: PMID 12594532, 12459178 Closed in the default model.

32. MAR05419, EC 2.3.1.1
   CoA + H+ + N-acetyl-L-cysteine <-> acetyl-CoA + cysteine  (mitochondria)
   Genes: NAGS
   Evidence: PMID 8898873, 7126172

33. MAR06519, EC 1.1.1.27
   3-mercaptolactate + NAD+ -> H+ + mercaptopyruvate + NADH  (cytosol)
   Genes: LDHB or UEVLD or LDHC or LDHAL6A or LDHAL6B Closed in the default model.

34. MAR06520, EC 2.8.1.1
   hydrogen-cyanide + thiosulfate -> H+ + sulfite + thiocyanate  (mitochondria)
   Genes: MPST or TST
   Evidence: PMID 1953758, 9070219 Closed in the default model.

35. MAR04189, EC 1.8.3.1
   H2O + O2 + sulfite -> H2O2 + sulfate  (mitochondria)
   Genes: SUOX
   Evidence: PMID 12763039, 16475804, 17459792

36. MAR08062
   dehydroalanine + NADPH + PAPS -> L-cysteate + NADP+ + PAP  (cytosol)
   Genes: SULT1A3

37. MAR08068, EC 1.1.1.37
   (S)-3-sulfolactate + NAD+ <-> 3-sulfopyruvate + H+ + NADH  (cytosol)
   Genes: MDH1 or MDH1B

38. MAR08069, EC 1.1.1.37
   (S)-3-sulfolactate + NAD+ <-> 3-sulfopyruvate + H+ + NADH  (mitochondria)
   Genes: MDH2

39. MAR08067, EC 2.6.1.1, 2.6.1.3
   3-sulfopyruvate + glutamate <-> AKG + L-cysteate  (mitochondria)
   Genes: GOT2

40. Hypotaurine Oxidase, Extracellular
   O2 + 2 hypotaurine -> 2 taurine  (extracellular) Closed in the default model.

Genes: MAT2B, MAT1A, MAT2A, AHCY, AHCYL2, AHCYL1, CBS, CTH, GOT1, GOT2, MTR, ABHD14A-ACY1, ACY1, PON1, PON3, PON2, MPST, TST, ATG9B, TXNRD2, TXNRD3, TXNRD1, SUOX, SULT1A3, MRI1, APIP, ENOPH1, ADI1, IL4I1, TAT, NAGS, LDHB, UEVLD, LDHC, LDHAL6A, LDHAL6B, MDH1, MDH1B, MDH2